AGORA2 Streptococcus pneumoniae England14 9: Glutamate metabolism
Organism: Streptococcus pneumoniae England14 9
6 reactions and 5 genes.

reaction | equation | compartment | EC | gene rule | PMID
glutamate racemase | D-Glutamate <=> L-glutamate | cytosol | 5.1.1.3 | 1069625.3.1777.peg | -
L-Alanine Transaminase | 2-Oxoglutarate + L-alanine <=> L-glutamate + Pyruvate | cytosol | 2.6.1.2 | 1069625.3.1883.peg | -
Glutamine Synthetase | ATP + L-glutamate + Ammonium => ADP + L-glutamine + H+ + phosphate | cytosol | 6.3.1.2 | 1069625.3.454_18.peg | -
L-Glutamate:NADP+ oxidoreductase (transaminating) | 2 L-glutamate + NADP+ <=> 2-Oxoglutarate + L-glutamine + H+ + NADPH | cytosol | 1.4.1.13 | unknown gene and CN75_RS10060 | -
glutamate dehydrogenase (NADP) | L-glutamate + H2O + NADP+ <=> 2-Oxoglutarate + H+ + NADPH + Ammonium | cytosol | 1.4.1.4 | 1069625.3.1255_8.peg | -
1-pyrroline-5-carboxylate dehydrogenase | 1-Pyrroline-5-carboxylate + 2 H2O + NAD+ => L-glutamate + H+ + NADH | cytosol | 1.5.1.12 | - | -